lipid IVA biosynthesis (H. pylori) in Pseudomonas mandelii
Subsystem of Pseudomonas_mandelii (AuReMe/HoloInteract), a genome-scale metabolic model of Pseudomonas mandelii. It holds 6 reactions and 7 genes.

1. acyl-ACP--UDP-N-acetylglucosamine O-acyltransferase (RXN-22246)
   (3R)-3-hydroxyhexadecanoyl-[acp] + UDP-N-acetyl-α-D-glucosamine -> UDP-3-O-[(3R)-3-hydroxyhexanoyl]-N-acetyl-α-D-glucosamine + a soluble [acyl-carrier protein]  (cytosol)
   Genes: K3369_RS06905

2. UDP-3-O-acyl-N-acetylglucosamine deacetylase (RXN-22247)
   UDP-3-O-[(3R)-3-hydroxyhexanoyl]-N-acetyl-α-D-glucosamine + H2O -> UDP-3-O-[(3R)-3-hydroxy-hexadecanoyl]-α-D-glucosamine + acetate  (cytosol)
   Genes: K3369_RS26065

3. UDP-3-O-(3-hydroxymyristoyl)glucosamine N-acyltransferase (RXNI-27)
   a (3R)-3-hydroxyoctadecanoyl-[acp] + UDP-3-O-[(3R)-3-hydroxy-hexadecanoyl]-α-D-glucosamine -> UDP-2-N-[(3R)-3-hydroxyoctadecanoyl]-3-O-[(3R)-3-hydroxyhexadecanoyl]-α-D-glucosamine + a soluble [acyl-carrier protein] + H+  (cytosol)
   Genes: K3369_RS06895

4. UDP-2,3-diacylglucosamine diphosphatase (RXN2DNV-1)
   UDP-2-N-[(3R)-3-hydroxyoctadecanoyl]-3-O-[(3R)-3-hydroxyhexadecanoyl]-α-D-glucosamine + H2O -> lipid X (H. pylori) + UMP + 2 H+  (cytosol)
   Genes: (K3369_RS11220) or (K3369_RS08710)

5. lipid-A-disaccharide synthase (RXN2DNV-2)
   lipid X (H. pylori) + UDP-2-N-[(3R)-3-hydroxyoctadecanoyl]-3-O-[(3R)-3-hydroxyhexadecanoyl]-α-D-glucosamine -> lipid A disaccharide (H. pylori) + UDP + H+  (cytosol)
   Genes: K3369_RS06910

6. tetraacyldisaccharide 4'-kinase (RXN2DNV-3)
   lipid A disaccharide (H. pylori) + ATP -> lipid IVA (H. pylori) + ADP + H+  (cytosol)
   Genes: K3369_RS08880

Genes: K3369_RS06905, K3369_RS26065, K3369_RS11220, K3369_RS08710, K3369_RS06910, K3369_RS08880, K3369_RS06895